Pathway: Butanoate metabolism - Burkholderia thailandensis E264
KEGG pathway bte00650
Organism: Burkholderia thailandensis E264 (Prokaryotes > Bacteria > Betaproteobacteria > Burkholderia)
Derived from the reference map by orthology, which does not show that the pathway is active here.
Class: Metabolism > Carbohydrate metabolism

Ketone body biosynthesis, acetyl-CoA => acetoacetate/3-hydroxybutyrate/acetone (module M00088, partly present):
Step 1: Acetyl-CoA <=> Acetoacetyl-CoA. 2 Acetyl-CoA <=> CoA + Acetoacetyl-CoA (R00238, EC 2.3.1.9). Catalysed by acetyl-CoA C-acetyltransferase: BTH_I0061, BTH_I0344, BTH_I2256, BTH_I2261.
Step 2: Acetoacetyl-CoA + Acetyl-CoA => (S)-3-Hydroxy-3-methylglutaryl-CoA. Reaction R01978. No gene is listed for this step.
Step 3: (S)-3-Hydroxy-3-methylglutaryl-CoA => Acetoacetate + Acetyl-CoA. (S)-3-Hydroxy-3-methylglutaryl-CoA <=> Acetyl-CoA + Acetoacetate (R01360, EC 4.1.3.4). Catalysed by hydroxymethylglutaryl-CoA lyase: BTH_I0313.
Step 4: Acetoacetate <=> (R)-3-Hydroxybutanoate. (R)-3-Hydroxybutanoate + NAD+ <=> Acetoacetate + NADH + H+ (R01361, EC 1.1.1.30). Catalysed by 3-hydroxybutyrate dehydrogenase: BTH_II0019, BTH_II2038.
Step 5: From the product of step 3: Acetoacetate => Acetone. Acetoacetate <=> Acetone + CO2 (R01366, EC 4.1.1.4). Catalysed by acetoacetate decarboxylase: BTH_II0020.

GABA (gamma-Aminobutyrate) shunt (module M00027, partly present):
Step 1: L-Glutamate => 4-Aminobutanoate. Reaction R00261. No gene is listed for this step.
Step 2: 4-Aminobutanoate <=> Succinate semialdehyde. 4-Aminobutanoate + 2-Oxoglutarate <=> Succinate semialdehyde + L-Glutamate (R01648, EC 2.6.1.19). Catalysed by 4-aminobutyrate aminotransferase: gabT (BTH_II2119).
Step 3: Succinate semialdehyde => Succinate. Succinate semialdehyde + NAD+ + H2O <=> Succinate + NADH + H+ (R00713, EC 1.2.1.16). Catalysed by succinate-semialdehyde dehydrogenase / glutarate-semialdehyde dehydrogenase: BTH_II2120. Alternatively: Succinate semialdehyde + NADP+ + H2O <=> Succinate + NADPH + H+ (R00714, EC 1.2.1.16, 1.2.1.79). Catalysed by succinate-semialdehyde dehydrogenase / glutarate-semialdehyde dehydrogenase: BTH_II2120.

Further reactions:
Acetoacetate <=> Acetoacetyl-CoA. Succinyl-CoA + Acetoacetate <=> Succinate + Acetoacetyl-CoA (R00410, EC 2.8.3.5). Catalysed by 3-oxoacid CoA-transferase subunit A: BTH_I2608; 3-oxoacid CoA-transferase subunit B: BTH_I2607.
Propan-2-ol <=> Acetone. Propan-2-ol + NAD+ <=> Acetone + NADH + H+ (R10703, EC 1.1.1.-). Catalysed by alcohol dehydrogenase: BTH_II1565.
Succinate <=> Fumarate. Quinone + Succinate <=> Hydroquinone + Fumarate (R02164, EC 1.3.5.1). Catalysed by succinate dehydrogenase flavoprotein subunit: sdhA (BTH_II0662); succinate dehydrogenase iron-sulfur subunit: BTH_II0362, BTH_II0663; succinate dehydrogenase cytochrome b subunit: BTH_II0660; succinate dehydrogenase membrane anchor subunit: BTH_II0661.
(R)-Malate <=> Pyruvate. (R)-Malate + NAD+ <=> Pyruvate + CO2 + NADH + H+ (R00215, EC 1.1.1.83). Catalysed by tartrate dehydrogenase/decarboxylase / D-malate dehydrogenase: BTH_II0013.
Pyruvate => (S)-2-Acetolactate. (S)-2-Acetolactate + CO2 <=> 2 Pyruvate (R00226, EC 2.2.1.6). Catalysed by acetolactate synthase I/II/III large subunit: ilvB (BTH_I1045), BTH_I3250, BTH_II0497, BTH_II1495, BTH_II1989; acetolactate synthase I/III small subunit: ilvN (BTH_I1046).
Butanal => Butanoyl-CoA. Butanal + CoA + NAD+ <=> Butanoyl-CoA + NADH + H+ (R01172, EC 1.2.1.10). Catalysed by acetaldehyde dehydrogenase: mhpF (BTH_II0569).
Crotonoyl-CoA => Butanoyl-CoA. Butanoyl-CoA + NAD+ <=> Crotonoyl-CoA + NADH + H+ (R01171, EC 1.3.1.44). Catalysed by enoyl-[acyl-carrier protein] reductase / trans-2-enoyl-CoA reductase (NAD+): BTH_I2672.
Crotonoyl-CoA <=> (S)-3-Hydroxybutanoyl-CoA. (S)-3-Hydroxybutanoyl-CoA <=> Crotonoyl-CoA + H2O (R03026, EC 4.2.1.17). Catalysed by enoyl-CoA hydratase: BTH_I2899; 3-hydroxyacyl-CoA dehydrogenase / enoyl-CoA hydratase / 3-hydroxybutyryl-CoA epimerase: BTH_I0062.
(S)-3-Hydroxybutanoyl-CoA <=> Acetoacetyl-CoA. (S)-3-Hydroxybutanoyl-CoA + NAD+ <=> Acetoacetyl-CoA + NADH + H+ (R01975, EC 1.1.1.35). Catalysed by 3-hydroxyacyl-CoA dehydrogenase / enoyl-CoA hydratase / 3-hydroxybutyryl-CoA epimerase: BTH_I0062; 3-hydroxyacyl-CoA dehydrogenase: BTH_I0393, BTH_I0565, BTH_I2142.
(S)-3-Hydroxybutanoyl-CoA <=> Acetoacetyl-CoA. (S)-3-Hydroxybutanoyl-CoA + NADP+ <=> Acetoacetyl-CoA + NADPH + H+ (R01976, EC 1.1.1.157). Catalysed by 3-hydroxybutyryl-CoA dehydrogenase: BTH_II0337.
(S)-3-Hydroxybutanoyl-CoA <=> (R)-3-Hydroxybutanoyl-CoA (R03276, EC 5.1.2.3). Catalysed by 3-hydroxyacyl-CoA dehydrogenase / enoyl-CoA hydratase / 3-hydroxybutyryl-CoA epimerase: BTH_I0062.
(R)-3-Hydroxybutanoyl-CoA <=> Acetoacetyl-CoA. (R)-3-Hydroxybutanoyl-CoA + NADP+ <=> Acetoacetyl-CoA + NADPH + H+ (R01977, EC 1.1.1.36). Catalysed by acetoacetyl-CoA reductase: BTH_I2257, BTH_II0461.
(R)-3-Hydroxybutanoyl-CoA <=> Poly-beta-hydroxybutyrate. n (R)-3-Hydroxybutanoyl-CoA <=> Poly-beta-hydroxybutyrate + n CoA (R04254, EC 2.3.1.304). Catalysed by poly[(R)-3-hydroxyalkanoate] polymerase subunit PhaC: BTH_I2255, BTH_II0418.
Poly-beta-hydroxybutyrate <=> (R)-3-((R)-3-Hydroxybutanoyloxy)butanoate. Poly-beta-hydroxybutyrate + H2O <=> Poly[(R)-3-hydroxybutanoate]x + (R)-3-((R)-3-Hydroxybutanoyloxy)butanoate (R05118, EC 3.1.1.75). Catalysed by poly(3-hydroxybutyrate) depolymerase: BTH_I0973, BTH_I2713.
(R)-3-((R)-3-Hydroxybutanoyloxy)butanoate <=> (R)-3-Hydroxybutanoate. (R)-3-((R)-3-Hydroxybutanoyloxy)butanoate + H2O <=> 2 (R)-3-Hydroxybutanoate (R00048, EC 3.1.1.22). Catalysed by hydroxybutyrate-dimer hydrolase: BTH_I1420.
4-Hydroxybutanoic acid <=> Succinate semialdehyde. 4-Hydroxybutanoic acid + NAD+ <=> Succinate semialdehyde + NADH + H+ (R01644, EC 1.1.1.61). Catalysed by 4-hydroxybutyrate dehydrogenase: BTH_I2655.
Succinyl-CoA <=> Succinate. Succinyl-CoA + Acetate <=> Acetyl-CoA + Succinate (R10343, EC 2.8.3.18). Catalysed by succinyl-CoA:acetate CoA-transferase: BTH_II1903.
